A KEGG organism pathway
Organism: Rhizobium sp. SL42 (Prokaryotes > Bacteria > Alphaproteobacteria > Rhizobium)
Genes are placed on KEGG's reference pathway by orthology. The organism may not use every step.
Only part of this genome's gene assignments is listed here.

## Reactions
  UDP-N-acetyl-alpha-D-glucosamine => UDP-N-acetyl-3-(1-carboxyvinyl)-D-glucosamine. Phosphoenolpyruvate + UDP-N-acetyl-alpha-D-glucosamine <=> UDP-N-acetyl-3-(1-carboxyvinyl)-D-glucosamine + Orthophosphate (R00660, EC 2.5.1.7). Catalysed by UDP-N-acetylglucosamine 1-carboxyvinyltransferase: murA (IM739_05865).

## Other genes on the map
  IM739_10605: penicillin-binding protein 1A [K05366; EC 2.4.99.28, 3.4.16.4]

Name of this pathway: Peptidoglycan biosynthesis - Rhizobium sp. SL42
KEGG pathway rhiu00550
Class: Metabolism > Glycan biosynthesis and metabolism

Peptidoglycan is a macromolecule made of long aminosugar strands cross-linked by short peptides. It forms the cell wall in bacteria surrounding the cytoplasmic membrane. The glycan strands are typically comprised of repeating N-acetylglucosamine (GlcNAc) and N-acetylmuramic acid (MurNAc) disaccharides. Each MurNAc is linked to a peptide of three to five amino acid residues. Disaccharide subunits are first assembled on the cytoplasmic side of the bacterial membrane on a polyisoprenoid anchor (lipid I and II). Polymerization of disaccharide subunits by transglycosylases and cross-linking of glycan strands by transpeptidases occur on the other side of the membrane. Bacterial cell wall biosynthesis inhibitors form a major class of antibiotics.
